One subsystem of Lactobacillus reuteri strain KLR2003 (Tjmoutinho/Lactobacillus), a genome-scale metabolic model of Limosilactobacillus reuteri: 7 reactions and 4 genes.
The model file names no subsystems; reactions are grouped by the subsystem or pathway that their identifiers have in BiGG, VMH, KEGG or MetaCyc, so a group may be only a fragment of its pathway.

1. N6-Acetyl-LL-2,6-diaminoheptanedioate amidohydrolase, EC 3.5.1.47
   H2O + N-acetyl-LL-2,6-diaminopimelate <=> Acetate + LL-2,6-Diaminopimelate  (cytosol)
   Genes: 1598_._297_._peg_._1660

2. LL-2,6-Diaminoheptanedioate 2-epimerase, EC 5.1.1.7
   LL-2,6-Diaminopimelate <=> meso-2,6-Diaminopimelate  (cytosol)
   Genes: 1598_._297_._peg_._1656

3. meso-2,6-diaminoheptanedioate carboxy-lyase (L-lysine-forming), EC 4.1.1.20
   H+ + meso-2,6-Diaminopimelate <=> CO2 + L-Lysine  (cytosol)
   Genes: 1598_._297_._peg_._1658

4. UDP-N-acetylmuramoyl-L-alanyl-D-glutamate:(L)-meso-2,6-diaminoheptanedioate gamma-ligase (ADP-forming), EC 6.3.2.13
   ATP + meso-2,6-Diaminopimelate + UDP-N-acetylmuramoyl-L-alanyl-D-glutamate => ADP + Phosphate + H+ + UDP-N-acetylmuramoyl-L-alanyl-D-gamma-glutamyl-meso-2-6-diaminopimelate  (cytosol)

5. UDP-N-acetylmuramoyl-L-alanyl-D-glutamyl-meso-2,6-diaminoheptanedioate:D-alanyl-D-alanine ligase(ADP-forming), EC 6.3.2.10, 6.3.2.15
   ATP + Ala-Ala + UDP-N-acetylmuramoyl-L-alanyl-D-gamma-glutamyl-meso-2-6-diaminopimelate => ADP + Phosphate + H+ + UDP-N-acetylmuramoyl-L-alanyl-D-glutamyl-6-carboxy-L-lysyl-D-alanyl- D-alanine  (cytosol)

6. rxn03012, EC 3.5.99.-
   L-2-Amino-6-oxopimelate => H2O + H+ + tetrahydrodipicolinate  (cytosol)

7. Acetyl-CoA:L-2,3,4,5-tetrahydrodipicolinate N2-acetyltransferase, EC 2.3.1.89
   H2O + Acetyl-CoA + tetrahydrodipicolinate <=> CoA + L-2-Acetamido-6-oxopimelate  (cytosol)
   Genes: 1598_._297_._peg_._1659

Genes: 1598_._297_._peg_._1659, 1598_._297_._peg_._1656, 1598_._297_._peg_._1660, 1598_._297_._peg_._1658

Subsystem: Lysine biosynthesis